AGORA2 Enterococcus faecalis ERV41: Thiamine metabolism
Organism: Enterococcus faecalis ERV41
10 reactions and 20 genes.

1. tRNA uracil 4-sulfurtransferase
   Adenylyl-[ThiS protein] + S-sulfanylcysteine-[IscS protein] + NADPH <=> AMP + HS-[IscS protein] + NADP+ + Thiocarboxy-[ThiS protein]  (cytosol)
   Genes: 1134791.3.20_15.peg

2. thiazole phosphate synthesis
   ATP + L-cysteine + 1-deoxy-D-xylulose 5-phosphate + L-tyrosine => 4-Hydroxy-benzyl alcohol + 4-Methyl-5-(2-phosphoethyl)-thiazole + L-alanine + AMP + CO2 + H2O + H+ + Diphosphate  (cytosol)
   Genes: unknown genes and (HMPREF1334_RS18305 or WP_002382776.1 or WP_002360007.1 or HMPREF1334_RS06115 or WP_002356959.1) and unknown gene

3. thiamine-phosphate diphosphorylase, EC 2.5.1.3
   2-Methyl-4-amino-5-hydroxymethylpyrimidine diphosphate + 4-Methyl-5-(2-phosphoethyl)-thiazole + H+ => Diphosphate + Thiamin monophosphate  (cytosol)
   Genes: HMPREF1334_RS05370

4. thiamine-phosphate kinase, EC 2.7.4.16
   ATP + Thiamin monophosphate => ADP + Thiamine diphosphate  (cytosol)
   Genes: HMPREF1334_RS04150 or WP_002355777.1

5. Thiamine-phosphate diphosphorylase
   2-Methyl-4-amino-5-hydroxymethylpyrimidine diphosphate + 4-Methyl-5-[2-(phosphonooxy)ethyl]-1,3-thiazole-2-carboxylate + 2 H+ <=> CO2 + Diphosphate + Thiamin monophosphate  (cytosol)
   Genes: 1134791.3.287_5.peg

6. Thiamin Pyrophosphokinase (Ec 2.7.6.2)
   ATP + Thiamin => AMP + H+ + Thiamine diphosphate  (cytosol)
   Genes: HMPREF1334_RS14995

7. thiaminase, EC 3.5.99.2
   H2O + Thiamin => 4-Amino-5-hydroxymethyl-2-methylpyrimidine + 4-Methyl-5-(2-hydroxyethyl)-thiazole + H+  (cytosol)
   Genes: HMPREF1334_RS05325 or (HMPREF1334_RS06880 or WP_002383707.1 or HMPREF1334_RS06805)

8. hydroxymethylpyrimidine kinase (ATP), EC 2.7.1.49
   4-Amino-5-hydroxymethyl-2-methylpyrimidine + ATP => 4-Amino-2-methyl-5-phosphomethylpyrimidine + ADP + H+  (cytosol)
   Genes: HMPREF1334_RS05365

9. phosphomethylpyrimidine kinase, EC 2.7.4.7
   4-Amino-2-methyl-5-phosphomethylpyrimidine + ATP => 2-Methyl-4-amino-5-hydroxymethylpyrimidine diphosphate + ADP  (cytosol)
   Genes: 1134791.3.286_18.peg or 1134791.3.884_18.peg

10. hydroxyethylthiazole kinase, EC 2.7.1.50
   4-Methyl-5-(2-hydroxyethyl)-thiazole + ATP => 4-Methyl-5-(2-phosphoethyl)-thiazole + ADP + H+  (cytosol)
   Genes: WP_002382486.1 or HMPREF1334_RS05375